Model Exported from COBRA Toolbox (Ampholyt/ppa-yli-comparison): Transport Mitochondrial
Organism: Yarrowia lipolytica CLIB122
98 reactions and 11 genes.

reaction | equation | compartment | EC | gene rule | PMID
2DDA7Ptm: 2 Dehydro 3 deoxy D arabino heptonate7 phohsphate mitochondrial transport via diffusion | 2 Dehydro 3 deoxy D arabino heptonate 7 phosphate [cytoplasm] <-> 2 Dehydro 3 deoxy D arabino heptonate 7 phosphate [mitochondrion] | several | - | - | -
2DHPtm: 2 Dehydropantoate mitochondrial transport | 2_Dehydropantoate [cytoplasm] <-> 2_Dehydropantoate [mitochondrion] | several | - | - | -
2OMPH_5tm: 2 Octaprenyl 6 methoxyprenol mitochondrial transport | 2 Octaprenyl 6 methoxyphenol 5 repeating units [cytoplasm] <-> 2 Octaprenyl 6 methoxyphenol 5 repeating units [mitochondrion] | several | - | - | -
34HPPt2m: 3 4 hydroxyphenyl pyruvate mitochondrial transport via proton symport | H [cytoplasm] + 3 4 Hydroxyphenyl pyruvate [cytoplasm] <-> 3 4 Hydroxyphenyl pyruvate [mitochondrion] + H [mitochondrion] | several | - | - | -
3C4MOPtm: 3 Carboxy 4 methyl 2 oxopentanoate transport diffusion mitochondrial | 3 Carboxy 4 methyl 2 oxopentanoate [cytoplasm] <-> 3 Carboxy 4 methyl 2 oxopentanoate [mitochondrion] | several | - | - | -
3OPHB_5tm: 3 Octaprenyl 4 hydroxybenzoate mitochondrial transport | 3 Hexaprenyl 4 hydroxybenzoate [cytoplasm] <-> 3 Hexaprenyl 4 hydroxybenzoate [mitochondrion] | several | - | - | -
4ABUTNtm: 4 aminobutanal mitochondrial transport via diffusion | 4_Aminobutanal [cytoplasm] <-> 4_Aminobutanal [mitochondrion] | several | - | - | -
4ABUTtm: 4 aminobutanoate mitochondrial transport via diffusion | 4_Aminobutanoate [cytoplasm] <-> 4_Aminobutanoate [mitochondrion] | several | - | - | -
4ABZtm: 4 Aminobenzoate mitochondrial transport via diffusion | 4_Aminobenzoate [cytoplasm] <-> 4_Aminobenzoate [mitochondrion] | several | - | - | -
4H2OGLTtm: 4 hydroxy 2 oxoglutarate mitochondrial transport via diffusion | 4 Hydroxy 2 oxoglutarate [cytoplasm] <-> 4 Hydroxy 2 oxoglutarate [mitochondrion] | several | - | - | -
4HBZtm: 4 Hydroxybenzoate mitochondrial transport | 4_Hydroxybenzoate [cytoplasm] <-> 4_Hydroxybenzoate [mitochondrion] | several | - | - | -
4HPRO_LTtm: trans 4 hydroxy L proline mitochondrial transport via diffusion | trans 4 Hydroxy L proline [cytoplasm] <-> trans 4 Hydroxy L proline [mitochondrion] | several | - | - | -
5AOPtm: 5 Aminolevulinate mitochondrial transport | 5 Amino 4 oxopentanoate [cytoplasm] <-> 5 Amino 4 oxopentanoate [mitochondrion] | several | - | - | -
5MTHFtm: 5 Methyltetrahydrofolate mitochondrial transport via diffusion | 5_Methyltetrahydrofolate [cytoplasm] <-> 5_Methyltetrahydrofolate [mitochondrion] | several | - | - | -
ACRNtm: O acetylcarnintine transport into mitochondria via diffusion | O_Acetylcarnitine [cytoplasm] -> O_Acetylcarnitine [mitochondrion] | several | - | - | -
ACtm: acetate transport mitochondrial | Acetate [cytoplasm] <-> Acetate [mitochondrion] | several | - | - | -
ADEtm: adenine reversible transport mitochondria | Adenine [cytoplasm] <-> Adenine [mitochondrion] | several | - | - | -
AHCYStm: S adenosyl L homocysteine reversible transport mitochondrial | S Adenosyl L homocysteine [cytoplasm] <-> S Adenosyl L homocysteine [mitochondrion] | several | - | - | -
AMETtm: S Adenosyl L methionine reversible transport mitochondrial | S Adenosyl L methionine [cytoplasm] <-> S Adenosyl L methionine [mitochondrion] | several | - | - | -
ARGt2m: arginine mitochondrial transport via proton symport | H [cytoplasm] + L_Arginine [cytoplasm] <-> H [mitochondrion] + L_Arginine [mitochondrion] | several | - | - | -
ASNt2m: asparagine mitochondrial transport via proton transport | H [cytoplasm] + L_Asparagine [cytoplasm] <-> H [mitochondrion] + L_Asparagine [mitochondrion] | several | - | - | -
ASPt2m: aspartate mitochondrial transport via proton symport | H [cytoplasm] + L_Aspartate [cytoplasm] -> H [mitochondrion] + L_Aspartate [mitochondrion] | several | - | - | -
CITtbm: citrate transport mitochondrial | Citrate [cytoplasm] + Phosphoenolpyruvate [mitochondrion] <-> Citrate [mitochondrion] + Phosphoenolpyruvate [cytoplasm] | several | - | COBRAProtein621 | -
CITtcm: citrate transport mitochondrial | Citrate [cytoplasm] + Isocitrate [mitochondrion] <-> Isocitrate [cytoplasm] + Citrate [mitochondrion] | several | - | COBRAProtein621 | -
CITtam: citrate transport mitochondrial | Citrate [cytoplasm] + L_Malate [mitochondrion] <-> Citrate [mitochondrion] + L_Malate [cytoplasm] | several | - | COBRAProtein621 | -
MALtm: malate transport mitochondrial | Phosphate [mitochondrion] + L_Malate [cytoplasm] <-> Phosphate [cytoplasm] + L_Malate [mitochondrion] | several | - | COBRAProtein67 | -
DICtm: dicarboxylate transport mitochondrial | L_Malate [mitochondrion] + Succinate [cytoplasm] -> L_Malate [cytoplasm] + Succinate [mitochondrion] | several | - | COBRAProtein67 | -
CMPtm: CMP transport diffusion mitochondrial | CMP [cytoplasm] <-> CMP [mitochondrion] | several | - | - | -
CRNCARtm: carnithine acetylcarnithine carrier mitochondrial | O_Acetylcarnitine [cytoplasm] + L_Carnitine [mitochondrion] -> O_Acetylcarnitine [mitochondrion] + L_Carnitine [cytoplasm] | several | - | COBRAProtein159 | -
CRNtim: L carnitine transport out of mitochondria via diffusion | L_Carnitine [mitochondrion] -> L_Carnitine [cytoplasm] | several | - | - | -
DHAPtm: dihydroxyacetone phosphate transport mitochondrial | Dihydroxyacetone_phosphate [mitochondrion] -> Dihydroxyacetone_phosphate [cytoplasm] | several | - | - | -
DHFtm: dihydrofolate reversible mitochondrial transport | 7 8 Dihydrofolate [cytoplasm] <-> 7 8 Dihydrofolate [mitochondrion] | several | - | - | -
DHNPTtm: dhnpt mitochondrial transport | Dihydroneopterin [cytoplasm] <-> Dihydroneopterin [mitochondrion] | several | 5.1.99. | - | -
DHPTtm: Dihydropteroate mitochondrial transport via diffusion | Dihydropteroate [cytoplasm] <-> Dihydropteroate [mitochondrion] | several | - | - | -
D_LACtm: D lactate transport mitochondrial | H [cytoplasm] + D_Lactate [cytoplasm] <-> H [mitochondrion] + D_Lactate [mitochondrion] | several | - | - | -
E4HGLUtm: L erythro 4 hydroxyglutamate mitochondrial transport via diffusion | L erythro 4 Hydroxyglutamate [cytoplasm] <-> L erythro 4 Hydroxyglutamate [mitochondrion] | several | - | - | -
E4Ptm: D erythrose 4 phosphate mtiochondrial transport via diffusion | D Erythrose 4 phosphate [cytoplasm] <-> D Erythrose 4 phosphate [mitochondrion] | several | - | - | -
ETOHtm: ethanol transport to mitochondria diffusion | Ethanol [cytoplasm] <-> Ethanol [mitochondrion] | several | - | - | -
FA120ACPtm: fatty acyl ACP mitochondrial transport | Dodecanoyl ACP n C120ACP [mitochondrion] -> Dodecanoyl ACP n C120ACP [cytoplasm] | several | - | - | -
FA140ACPtm: fatty acyl ACP mitochondrial transport | Myristoyl ACP n C140ACP [mitochondrion] -> Myristoyl ACP n C140ACP [cytoplasm] | several | - | - | -
FA141ACPtm: fatty acyl ACP mitochondrial transport | cis tetradec 7 enoyl acyl carrier protein n C141 [mitochondrion] -> cis tetradec 7 enoyl acyl carrier protein n C141 [cytoplasm] | several | - | - | -
FA160ACPtm: fatty acyl ACP mitochondrial transport | Palmitoyl ACP n C160ACP [mitochondrion] -> Palmitoyl ACP n C160ACP [cytoplasm] | several | - | - | -
FA161ACPtm: fatty acyl ACP mitochondrial transport | cis hexadec 9 enoyl acyl carrier protein n C161 [mitochondrion] -> cis hexadec 9 enoyl acyl carrier protein n C161 [cytoplasm] | several | - | - | -
FA180ACPtm: fatty acyl ACP mitochondrial transport | Octadecanoyl ACP n C180ACP [mitochondrion] -> Octadecanoyl ACP n C180ACP [cytoplasm] | several | - | - | -
FA181ACPtm: fatty acyl ACP mitochondrial transport | cis octadec 11 enoyl acyl carrier protein n C181 [mitochondrion] -> cis octadec 11 enoyl acyl carrier protein n C181 [cytoplasm] | several | - | - | -
FA182ACPtm: fatty acyl ACP mitochondrial transport | Octadecynoyl ACP n C182ACP [mitochondrion] -> Octadecynoyl ACP n C182ACP [cytoplasm] | several | - | - | -
FADFMNtm: FADFMN antiport | FAD [cytoplasm] + FMN [mitochondrion] -> FAD [mitochondrion] + FMN [cytoplasm] | several | - | COBRAProtein39 | -
FORtm: formate mitochondrial transport | Formate [mitochondrion] -> Formate [cytoplasm] | several | - | - | -
GCALDtm: glycoaldehyde mitochondrial transport | Glycolaldehyde [cytoplasm] <-> Glycolaldehyde [mitochondrion] | several | - | - | -
GLUt2m: L glutamate reversible transport via proton symport mitochondrial | H [mitochondrion] + L_Glutamate [mitochondrion] <-> H [cytoplasm] + L_Glutamate [cytoplasm] | several | - | - | -
GLYC3Ptm: glycerol 3 phosphate shuttle | Glycerol 3 phosphate [cytoplasm] -> Glycerol 3 phosphate [mitochondrion] | several | - | - | -
GLYt2m: glycine mitochondrial transport via proton symport | H [mitochondrion] + Glycine [mitochondrion] -> H [cytoplasm] + Glycine [cytoplasm] | several | - | - | -
GSNt2m: guanosine mitochondrial transport via proton symport | H [cytoplasm] + Guanosine [cytoplasm] <-> H [mitochondrion] + Guanosine [mitochondrion] | several | - | - | -
GUAtm: guanine mitochondrial transport via diffusion | Guanine [cytoplasm] <-> Guanine [mitochondrion] | several | - | - | -
H2Otm: H2O transport mitochondrial | H2O [cytoplasm] <-> H2O [mitochondrion] | several | - | - | -
HISt2m: histidine mitochondrial transport via proton symport | H [mitochondrion] + L_Histidine [mitochondrion] <-> H [cytoplasm] + L_Histidine [cytoplasm] | several | - | - | -
HMGCOAtm: Hydroxymethylglutaryl CoA reversible mitochondrial transport | Hydroxymethylglutaryl_CoA [cytoplasm] <-> Hydroxymethylglutaryl_CoA [mitochondrion] | several | - | - | -
ID3ACALDtm: indole 3 acetaldehyde mitochondrial transport via diffusion | Indole 3 acetaldehyde [cytoplasm] <-> Indole 3 acetaldehyde [mitochondrion] | several | - | - | -
IND3ACtm: indole 3 acetate mitochondrial transport via diffusion | Indole 3 acetate [cytoplasm] <-> Indole 3 acetate [mitochondrion] | several | - | - | -
LYSt2m: Lysine mitochondrial transport via proton symport | H [cytoplasm] + L_Lysine [cytoplasm] <-> H [mitochondrion] + L_Lysine [mitochondrion] | several | - | - | -
METt2m: methionine mitochondrial transport via proton symport | H [mitochondrion] + L_Methionine [mitochondrion] <-> H [cytoplasm] + L_Methionine [cytoplasm] | several | - | - | -
MLTHFtm: 5 10 Methylenetetrahydrofolate transport diffusion mitochondrial | 5 10 Methylenetetrahydrofolate [cytoplasm] <-> 5 10 Methylenetetrahydrofolate [mitochondrion] | several | - | - | -
NMNt2m: NMN mitochondrial transport via proton symport | H [cytoplasm] + NMN [cytoplasm] <-> H [mitochondrion] + NMN [mitochondrion] | several | - | - | -
OAAt2m: oxaloacetate transport mitochondrial | H [cytoplasm] + Oxaloacetate [cytoplasm] <-> H [mitochondrion] + Oxaloacetate [mitochondrion] | several | - | COBRAProtein359 | -
OCTDP_5tm: all trans Octaprenyl diphosphate | all trans Octaprenyl diphosphate 5 repeating units [cytoplasm] <-> all trans Octaprenyl diphosphate 5 repeating units [mitochondrion] | several | - | - | -
OXO2Ctm: 2 oxodicarboylate transporter mitochondrial | 2_Oxoglutarate [mitochondrion] + Oxaloglutarate [cytoplasm] <-> 2_Oxoglutarate [cytoplasm] + Oxaloglutarate [mitochondrion] | several | - | COBRAProtein241 | -
PAN4Ptm: panthetheine 4 phosphate reversible mitochondrial transport | Pantetheine 4 phosphate [cytoplasm] <-> Pantetheine 4 phosphate [mitochondrion] | several | - | - | -
PANTtm: pantothenate mitochondrial transport | R Pantoate [cytoplasm] <-> R Pantoate [mitochondrion] | several | - | - | -
PAPtm: Adenosine 3 5 bisphosphate mitochondrial transport | Adenosine 3 5 bisphosphate [cytoplasm] <-> Adenosine 3 5 bisphosphate [mitochondrion] | several | - | - | -
PAtm_SC: phosphatidate reversible transport mitochondrial yeast specific | Phosphatidate yeast specific [cytoplasm] <-> Phosphatidate yeast specific [mitochondrion] | several | - | - | -
PEtm_SC: phosphatidylethanolamine mitochondrial transport yeast specific | phosphatidylethanolamine yeast specific [cytoplasm] <-> phosphatidylethanolamine yeast specific [mitochondrion] | several | - | - | -
PHEt2m: Phenylalanine mitochondrial transport via proton symport | H [mitochondrion] + L_Phenylalanine [mitochondrion] <-> H [cytoplasm] + L_Phenylalanine [cytoplasm] | several | - | - | -
PIt2m: phosphate transporter mitochondrial | H [cytoplasm] + Phosphate [cytoplasm] <-> H [mitochondrion] + Phosphate [mitochondrion] | several | - | COBRAProtein169 | -
2OXOADPtim: 2 oxoadipate transport out of mitochondria via diffusion | 2_Oxoadipate [mitochondrion] -> 2_Oxoadipate [cytoplasm] | several | - | - | -
3C3HMPtm: 2 Isopropylmalate transport diffusion mitochondrial | 3 Carboxy 3 hydroxy 4 methylpentanoate [cytoplasm] <-> 3 Carboxy 3 hydroxy 4 methylpentanoate [mitochondrion] | several | - | - | -
3MOBtm: 3 methyl 2 oxobutanoate transport diffusion mitochondrial | 3 Methyl 2 oxobutanoate [cytoplasm] <-> 3 Methyl 2 oxobutanoate [mitochondrion] | several | - | - | -
3MOPtm: 3 Methyl 2 oxopentanoate transport diffusion mitochondrial | S 3 Methyl 2 oxopentanoate [cytoplasm] <-> S 3 Methyl 2 oxopentanoate [mitochondrion] | several | - | - | -
ATPtm_H: ADPATP transporter mitochondrial | H [cytoplasm] + ADP [cytoplasm] + ATP [mitochondrion] -> ATP [cytoplasm] + H [mitochondrion] + ADP [mitochondrion] | several | - | COBRAProtein25 or COBRAProtein591 | -
CO2tm: CO2 transport diffusion mitochondrial | CO2 [cytoplasm] <-> CO2 [mitochondrion] | several | - | - | -
PPPG9tm: protoporphyrinogen IX mitochondrial transport | Protoporphyrinogen_IX [cytoplasm] <-> Protoporphyrinogen_IX [mitochondrion] | several | - | - | -
NH4tm: NH3 mitochondrial transport | Ammonium [cytoplasm] <-> Ammonium [mitochondrion] | several | - | - | -
PROtm: L proline transport mitochondrial | L_Proline [cytoplasm] <-> L_Proline [mitochondrion] | several | - | - | -
PRPPtm: PRPP reversible transport mitochondrial | 5 Phospho alpha D ribose 1 diphosphate [cytoplasm] <-> 5 Phospho alpha D ribose 1 diphosphate [mitochondrion] | several | - | - | -
O2tm: O2 transport diffusion | O2 [cytoplasm] <-> O2 [mitochondrion] | several | - | - | -
ORNt3m: ornithine mitochondrial transport via proton antiport | H [cytoplasm] + Ornithine [mitochondrion] <-> H [mitochondrion] + Ornithine [cytoplasm] | several | - | COBRAProtein260 | -
PYRt2m: pyruvate mitochondrial transport via proton symport | H [cytoplasm] + Pyruvate [cytoplasm] <-> H [mitochondrion] + Pyruvate [mitochondrion] | several | - | - | -
THRt2m: threonine mitochondrial transport via proton symport | H [cytoplasm] + L_Threonine [cytoplasm] <-> H [mitochondrion] + L_Threonine [mitochondrion] | several | - | - | -
PStm_SC: phosphatidylserine mitochondrial transport yeast specific | phosphatidylserine yeast specific [cytoplasm] <-> phosphatidylserine yeast specific [mitochondrion] | several | - | - | -
QULNtm: Quinolinate reversible mitochondrial transport | Quinolinate [cytoplasm] <-> Quinolinate [mitochondrion] | several | - | - | -
RIBFLVtm: Riboflavin reversible mitochondrial transport | Riboflavin [cytoplasm] <-> Riboflavin [mitochondrion] | several | - | - | -
SERt2m: serine mitochondrial transport via proton symport | H [cytoplasm] + L_Serine [cytoplasm] <-> H [mitochondrion] + L_Serine [mitochondrion] | several | - | - | -
SUCCtm: succinate transport mitochondrial | Phosphate [mitochondrion] + Succinate [cytoplasm] -> Phosphate [cytoplasm] + Succinate [mitochondrion] | several | - | COBRAProtein67 | -
SUCFUMtm: succinate fumarate transport mitochondrial | Succinate [cytoplasm] + Fumarate [mitochondrion] -> Fumarate [cytoplasm] + Succinate [mitochondrion] | several | - | COBRAProtein502 | -
THFtm: Tetrahydrofolate transport diffusion mitochondrial | 5 6 7 8 Tetrahydrofolate [cytoplasm] <-> 5 6 7 8 Tetrahydrofolate [mitochondrion] | several | - | - | -
TRPt2m: tryptophan mitochondrial transport via proton symport | H [cytoplasm] + L_Tryptophan [cytoplasm] <-> H [mitochondrion] + L_Tryptophan [mitochondrion] | several | - | - | -
TYRt2m: tyrosine mitochondrial transport via proton symport | H [mitochondrion] + L_Tyrosine [mitochondrion] -> H [cytoplasm] + L_Tyrosine [cytoplasm] | several | - | - | -
VALt2m: Valine reversible mitochondrial transport via proton symport | H [cytoplasm] + L_Valine [cytoplasm] <-> H [mitochondrion] + L_Valine [mitochondrion] | several | - | - | -
L_LACtm: L lactate transport mitochondrial | H [cytoplasm] + L_Lactate [cytoplasm] <-> H [mitochondrion] + L_Lactate [mitochondrion] | several | - | - | -